P1_H3 (Mvgnu/glyclact): Lysine metabolism
Organism: an organism or community that the file does not name
6 reactions and 2 genes.
The model file names no subsystems; reactions are grouped by the subsystem or pathway that their identifiers have in BiGG, VMH, KEGG or MetaCyc, so a group may be only a fragment of its pathway.

1. Cadaverine aminotranferase (DAPAT)
   1,5-Diaminopentane + 2-Oxoglutarate -> L-Glutamate + H2O + H+ + Piperideine  (cytosol)

2. 5-aminopentanoate:2-oxoglutarate aminotransferase (APTNAT), EC 2.6.1.48
   5-Aminopentanoate + 2-Oxoglutarate <-> L-Glutamate + 5-Oxopentanoate  (cytosol)

3. Glutarate-semialdehyde:NAD+ oxidoreductase (OXPTNDH), EC 1.2.1.20
   H2O + NAD+ + 5-Oxopentanoate <-> Glutarate + 2 H+ + NADH  (cytosol)
   Genes: PNJCJDOM_02365

4. Glutaryl-CoA synthetase (GLCOAS), EC 6.2.1.6
   ATP + CoA + Glutarate -> ADP + Glutaryl-CoA mitochondria + Phosphate  (cytosol)

5. Piperideine dehydrogenase (PPRDNDH), EC 1.5.1
   2 H2O + NAD+ + Piperideine -> 5-Aminopentanoate + H+ + NADH  (cytosol)
   Genes: PNJCJDOM_01024

6. Lysine racemase (LYSRC), EC 5.1.1.5, 5.1.1.9
   L-Lysine <-> D-Lysine  (cytosol)